AGORA2 Staphylococcus aureus subsp aureus 21318: Lysine metabolism
Organism: Staphylococcus aureus subsp aureus 21318
8 reactions and 9 genes.

reaction | equation | compartment | EC | gene rule | PMID
4HTHDS: 4-hydroxy-tetrahydrodipicolinate synthase | L-Aspartate 4-semialdehyde + Pyruvate ⇌ 4-hydroxy-tetrahydrodipicolinate + H2O + H+ | cytosol | - | 904763.3.1078.peg | -
4HTHDR: 4-hydroxy-tetrahydrodipicolinate reductase | 4-hydroxy-tetrahydrodipicolinate + H+ + NADH ⇌ H2O + NAD+ + 2,3,4,5-Tetrahydrodipicolinate | cytosol | - | 904763.3.1077.peg | -
26DAPLLATi: L,L-diaminopimelate aminotransferase (irreversible) | L-glutamate + H2O + H+ + 2,3,4,5-Tetrahydrodipicolinate → LL-2,6-Diaminoheptanedioate + 2-Oxoglutarate | cytosol | - | 904763.3.1076.peg | -
DAPE: diaminopimelate epimerase | LL-2,6-Diaminoheptanedioate ⇌ meso-2,6-Diaminoheptanedioate | cytosol | 5.1.1.7 | SA21318_2276 | -
DAPDC: diaminopimelate decarboxylase | meso-2,6-Diaminoheptanedioate + H+ → CO2 + L-lysine | cytosol | 4.1.1.20 | SA21318_1508 or SA21318_2275 | -
LYSDC: lysine decarboxylase | H+ + L-lysine → 1,5-Diaminopentane + CO2 | cytosol | 4.1.1.18 | SA21318_1220 | -
ACEDIPIT: Acetyl-L,L-diaminopimelate aminotransferase | 2-Oxoglutarate + N6-Acetyl-LL-2,6-diaminoheptanedioate ⇌ N Acetyl L 2 amino 6 oxopimelate + L-glutamate | cytosol | 2.6.1.- | 904763.3.1075.peg | -
DAPDAi: N-acetyl-L,L-diaminopimelate deacetylase irreversible | H2O + N6-Acetyl-LL-2,6-diaminoheptanedioate → LL-2,6-Diaminoheptanedioate + Acetate | cytosol | - | 904763.3.1074_18.peg | -

Genes: 904763.3.1076.peg, 904763.3.1077.peg, 904763.3.1078.peg, 904763.3.1075.peg, 904763.3.1074_18.peg, SA21318_1508, SA21318_2275, SA21318_2276, SA21318_1220